One subsystem of Brevundimonas-naejangsanensis (paromita98/RECONSTRUCTION-OF-GENOME-SCALE-METABOLIC-MODEL), a genome-scale metabolic model of Brevundimonas naejangsanensis: 7 reactions and 6 genes.

reaction | equation | compartment | EC | gene rule | PMID
L-Cysteine hydrogen-sulfide-lyase (deaminating; pyruvate-forming) | H2O + L-Cysteine -> H+ + Pyruvate + NH3 + H2S | cytosol | 4.4.1.1, 4.2.1.15 | NZ_CP032707_1_117154_118422 or NZ_CP032707_1_2207085_2208209 or NZ_CP032707_1_2831237_2832364 or NZ_CP032707_1_457311_458441 or NZ_CP032707_1_954593_955837 | -
L-Cystine L-Cysteine-lyase (deaminating) | H2O + L-Cystine <-> Pyruvate + NH3 + Thiocysteine | cytosol | 4.4.1.1, 4.2.1.15 | NZ_CP032707_1_117154_118422 or NZ_CP032707_1_2207085_2208209 or NZ_CP032707_1_2831237_2832364 or NZ_CP032707_1_457311_458441 or NZ_CP032707_1_954593_955837 | -
Cystathionine L-homocysteine-lyase (deaminating) | H2O + Cystathionine -> Pyruvate + NH3 + Homocysteine | cytosol | 4.4.1.13, 4.4.1.6, 4.4.1.8 | NZ_CP032707_1_2831285_2832376 | -
Selenocystathionine L-homocysteine-lyase (deaminating) | H2O + Selenocystathionine -> Pyruvate + NH3 + Selenohomocysteine | cytosol | 4.4.1.13, 4.4.1.6, 4.4.1.8 | NZ_CP032707_1_2831285_2832376 | -
S-Alkyl-L-cysteine alkylthiol-lyase (deaminating) | H2O + H+ + S-Alkyl-L-cysteine -> Pyruvate + NH3 + Alkyl thiol | cytosol | 4.4.1.13, 4.4.1.6, 4.4.1.8 | NZ_CP032707_1_2831285_2832376 | -
RS-CH2-CH(NH3+)COO- thiol-lyase (deaminating) | H2O + H+ + S-Aryl-L-cysteine -> Pyruvate + NH3 + RSH | cytosol | 4.4.1.13, 4.4.1.6, 4.4.1.8 | NZ_CP032707_1_2831285_2832376 | -
L-cystathionine L-homocysteine-lyase (deaminating; pyruvate-forming) | H2O + (2R)-2-azaniumyl-4-{[(2R)-2-azaniumyl-2-carboxylatoethyl]sulfanyl}butanoate -> Pyruvate + NH3 + Homocysteine | cytosol | 4.4.1.13, 4.4.1.6, 4.4.1.8 | NZ_CP032707_1_2831285_2832376 | -

Genes: NZ_CP032707_1_117154_118422, NZ_CP032707_1_2207085_2208209, NZ_CP032707_1_2831237_2832364, NZ_CP032707_1_457311_458441, NZ_CP032707_1_954593_955837, NZ_CP032707_1_2831285_2832376

Subsystem: glucosinolate biosynthesis from tyrosine